sboModelWorkspacePreProteins (franciscozorrilla/Chalmers-iGEM2018): Reactions with no subsystem (part 7 of 9)
Organism: an organism or community that the file does not name
1246 reactions and 302 genes.

854. IPC synthase (PI (1-18:1, 2-18:1) ceramide-4 (C24)) (r_3499), EC 2.-.-.-
   ceramide-4 (C24) [Golgi] + 1-phosphatidyl-1D-myo-inositol (1-18:1, 2-18:1) [Golgi membrane] => inositol-P-ceramide D (C24) [Golgi] + diglyceride (1-18:1, 2-18:1) [Golgi membrane]
   Genes: KQC44633.1 and KQC42633.1
   Note: Reaction included by getModelFromHomology

855. IPC synthase (PI (1-18:1, 2-18:1) ceramide-4 (C26)) (r_3507), EC 2.-.-.-
   ceramide-4 (C26) [Golgi] + 1-phosphatidyl-1D-myo-inositol (1-18:1, 2-18:1) [Golgi membrane] => inositol-P-ceramide D (C26) [Golgi] + diglyceride (1-18:1, 2-18:1) [Golgi membrane]
   Genes: KQC44633.1 and KQC42633.1
   Note: Reaction included by getModelFromHomology

856. 1-phosphatidyl-1D-myo-inositol (1-18:1, 2-18:1) transport, ER membrane-vacuolar membrane (r_3844)
   1-phosphatidyl-1D-myo-inositol (1-18:1, 2-18:1) [endoplasmic reticulum membrane] <=> 1-phosphatidyl-1D-myo-inositol (1-18:1, 2-18:1) [vacuolar membrane]
   Note: Modeling reaction required for growth, gene unknown

857. 1-phosphatidyl-1D-myo-inositol (1-18:1, 2-18:1) transport, ER membrane-cell envelope (r_3876)
   1-phosphatidyl-1D-myo-inositol (1-18:1, 2-18:1) [endoplasmic reticulum membrane] <=> 1-phosphatidyl-1D-myo-inositol (1-18:1, 2-18:1) [cell envelope]
   Note: Modeling reaction required for growth, gene unknown

858. 1-phosphatidyl-1D-myo-inositol (1-18:1, 2-18:1) transport, ER membrane-nucleus (r_3936)
   1-phosphatidyl-1D-myo-inositol (1-18:1, 2-18:1) [endoplasmic reticulum membrane] <=> 1-phosphatidyl-1D-myo-inositol (1-18:1, 2-18:1) [nucleus]
   Note: Modeling reaction required for growth, gene unknown

859. lauroyl-CoA transport, cytoplasm-lipid particle (r_3575)
   lauroyl-CoA [cytoplasm] <=> lauroyl-CoA [lipid particle]
   Note: Modeling reaction required for growth, gene unknown

860. myristoyl-CoA transport, cytoplasm-lipid particle (r_3576)
   myristoyl-CoA [cytoplasm] <=> myristoyl-CoA [lipid particle]
   Note: Modeling reaction required for growth, gene unknown

861. palmitoyl-CoA transport, cytoplasm-lipid particle (r_3577)
   palmitoyl-CoA [cytoplasm] <=> palmitoyl-CoA [lipid particle]
   Note: Modeling reaction required for growth, gene unknown

862. palmitoleoyl-CoA transport, cytoplasm-lipid particle (r_3578)
   palmitoleoyl-CoA(4-) [cytoplasm] <=> palmitoleoyl-CoA(4-) [lipid particle]
   Note: Modeling reaction required for growth, gene unknown

863. stearoyl-CoA transport, cytoplasm-lipid particle (r_3579)
   stearoyl-CoA [cytoplasm] <=> stearoyl-CoA [lipid particle]
   Note: Modeling reaction required for growth, gene unknown

864. oleoyl-CoA transport, cytoplasm-lipid particle (r_3580)
   oleoyl-CoA [cytoplasm] <=> oleoyl-CoA [lipid particle]
   Note: Modeling reaction required for growth, gene unknown

865. glycerol 3-phosphate transport, cytoplasm-lipid particle (r_3581)
   glycerol 3-phosphate [cytoplasm] <=> glycerol 3-phosphate [lipid particle]
   Note: Modeling reaction required for growth, gene unknown

866. NADPH transport, cytoplasm-lipid particle (r_3583)
   NADPH [cytoplasm] <=> NADPH [lipid particle]
   Note: Modeling reaction required for growth, gene unknown

867. ATP transport, cytoplasm-lipid particle (r_3585)
   ATP [cytoplasm] <=> ATP [lipid particle]
   Note: Modeling reaction required for growth, gene unknown

868. AMP transport, cytoplasm-lipid particle (r_3586)
   AMP [cytoplasm] <=> AMP [lipid particle]
   Note: Modeling reaction required for growth, gene unknown

869. diphosphate transport, cytoplasm-lipid particle (r_3587)
   diphosphate [cytoplasm] <=> diphosphate [lipid particle]
   Note: Modeling reaction required for growth, gene unknown

870. H2O transport, cytoplasm-lipid particle (r_3596)
   H2O [cytoplasm] <=> H2O [lipid particle]
   Note: Modeling reaction required for growth, gene unknown

871. glycerol transport, lipid particle-cytoplasm (r_3597)
   glycerol [lipid particle] <=> glycerol [cytoplasm]
   Note: Modeling reaction required for growth, gene unknown

872. glycerol transport via channel (r_1172)
   glycerol [cytoplasm] => glycerol [extracellular]
   Genes: KQC42091.1 or KQC43164.1
   Note: Reaction included by getModelFromHomology

873. glycerol transport (r_1171)
   glycerol [extracellular] + H+ [extracellular] => glycerol [cytoplasm] + H+ [cytoplasm]
   Genes: KQC40448.1 or KQC43949.1 or KQC44481.1
   Note: Reaction included by getModelFromHomology

874. ATP transport, cytoplasm-cell envelope (r_3601)
   ATP [cytoplasm] <=> ATP [cell envelope]
   Note: Modeling reaction required for growth, gene unknown

875. ADP transport, cytoplasm-cell envelope (r_3602)
   ADP [cytoplasm] <=> ADP [cell envelope]
   Note: Modeling reaction required for growth, gene unknown

876. H+ transport, cytoplasm-cell envelope (r_3603)
   H+ [cytoplasm] <=> H+ [cell envelope]
   Note: Modeling reaction required for growth, gene unknown

877. H2O transport, cytoplasm-cell envelope (r_3604)
   H2O [cytoplasm] <=> H2O [cell envelope]
   Note: Modeling reaction required for growth, gene unknown

878. phosphate transport, cytoplasm-cell envelope (r_3605)
   phosphate [cytoplasm] <=> phosphate [cell envelope]
   Note: Modeling reaction required for growth, gene unknown

879. icosanoyl-CoA transport, cell envelope-cytoplasm (r_3612)
   icosanoyl-CoA [cell envelope] <=> icosanoyl-CoA [cytoplasm]
   Note: Modeling reaction required for growth, gene unknown

880. icosanoyl-CoA transport, cytoplasm-ER membrane (r_3521)
   icosanoyl-CoA [cytoplasm] <=> icosanoyl-CoA [endoplasmic reticulum membrane]
   Note: Modeling reaction required for growth, gene unknown

881. tetracosanoyl-CoA transport, cell envelope-cytoplasm (r_3614)
   tetracosanoyl-CoA [cell envelope] <=> tetracosanoyl-CoA [cytoplasm]
   Note: Modeling reaction required for growth, gene unknown

882. tetracosanoyl-CoA transport (r_2063)
   tetracosanoyl-CoA [cytoplasm] <=> tetracosanoyl-CoA [endoplasmic reticulum]
   Note: Modeling reaction required for growth, gene unknown

883. tetracosanoyl-CoA transport, cytoplasm-ER membrane (r_3523)
   tetracosanoyl-CoA [cytoplasm] <=> tetracosanoyl-CoA [endoplasmic reticulum membrane]
   Note: Modeling reaction required for growth, gene unknown

884. fatty-acid--CoA ligase (lignoceric acid), ER membrane (r_2214)
   CoA + ATP + lignoceric acid <=> tetracosanoyl-CoA + AMP + diphosphate  (endoplasmic reticulum membrane)
   Genes: KQC45457.1
   Note: Reaction included by getModelFromHomology

885. tetracosanoyl-CoA transport, lipid particle-cytoplasm (r_3599)
   tetracosanoyl-CoA [lipid particle] <=> tetracosanoyl-CoA [cytoplasm]
   Note: Modeling reaction required for growth, gene unknown

886. hexacosanoyl-CoA transport, cell envelope-cytoplasm (r_3615)
   hexacosanoyl-CoA [cell envelope] <=> hexacosanoyl-CoA [cytoplasm]
   Note: Modeling reaction required for growth, gene unknown

887. hexacosanoyl-CoA transport (r_1833)
   hexacosanoyl-CoA [cytoplasm] <=> hexacosanoyl-CoA [endoplasmic reticulum]
   Note: Modeling reaction required for growth, gene unknown

888. hexacosanoyl-CoA transport, cytoplasm-ER membrane (r_3524)
   hexacosanoyl-CoA [cytoplasm] <=> hexacosanoyl-CoA [endoplasmic reticulum membrane]
   Note: Modeling reaction required for growth, gene unknown

889. fatty-acid--CoA ligase (cerotic acid), ER membrane (r_2215)
   CoA + ATP + cerotic acid <=> hexacosanoyl-CoA + AMP + diphosphate  (endoplasmic reticulum membrane)
   Genes: KQC45457.1
   Note: Reaction included by getModelFromHomology

890. hexacosanoyl-CoA transport, lipid particle-cytoplasm (r_3600)
   hexacosanoyl-CoA [lipid particle] <=> hexacosanoyl-CoA [cytoplasm]
   Note: Modeling reaction required for growth, gene unknown

891. 1-phosphatidyl-1D-myo-inositol 4,5-bisphosphate (1-16:0, 2-16:1) transport, cell envelope-cytoplasm (r_3616)
   1-phosphatidyl-1D-myo-inositol 4,5-bisphosphate (1-16:0, 2-16:1) [cell envelope] <=> 1-phosphatidyl-1D-myo-inositol 4,5-bisphosphate (1-16:0, 2-16:1) [cytoplasm]
   Note: Modeling reaction required for growth, gene unknown

892. 1-phosphatidyl-1D-myo-inositol 4,5-bisphosphate (1-16:0, 2-16:1) transport, nucleus-cytoplasm (r_3632)
   1-phosphatidyl-1D-myo-inositol 4,5-bisphosphate (1-16:0, 2-16:1) [nucleus] <=> 1-phosphatidyl-1D-myo-inositol 4,5-bisphosphate (1-16:0, 2-16:1) [cytoplasm]
   Note: Modeling reaction required for growth, gene unknown

893. 1-phosphatidyl-1D-myo-inositol 4,5-bisphosphate (1-16:1, 2-16:1) transport, cell envelope-cytoplasm (r_3617)
   1-phosphatidyl-1D-myo-inositol 4,5-bisphosphate (1-16:1, 2-16:1) [cell envelope] <=> 1-phosphatidyl-1D-myo-inositol 4,5-bisphosphate (1-16:1, 2-16:1) [cytoplasm]
   Note: Modeling reaction required for growth, gene unknown

894. 1-phosphatidyl-1D-myo-inositol 4,5-bisphosphate (1-16:1, 2-16:1) transport, nucleus-cytoplasm (r_3633)
   1-phosphatidyl-1D-myo-inositol 4,5-bisphosphate (1-16:1, 2-16:1) [nucleus] <=> 1-phosphatidyl-1D-myo-inositol 4,5-bisphosphate (1-16:1, 2-16:1) [cytoplasm]
   Note: Modeling reaction required for growth, gene unknown

895. 1-phosphatidyl-1D-myo-inositol 4,5-bisphosphate (1-18:0, 2-16:1) transport, cell envelope-cytoplasm (r_3618)
   1-phosphatidyl-1D-myo-inositol 4,5-bisphosphate (1-18:0, 2-16:1) [cell envelope] <=> 1-phosphatidyl-1D-myo-inositol 4,5-bisphosphate (1-18:0, 2-16:1) [cytoplasm]
   Note: Modeling reaction required for growth, gene unknown

896. 1-phosphatidyl-1D-myo-inositol 4,5-bisphosphate (1-18:0, 2-16:1) transport, nucleus-cytoplasm (r_3634)
   1-phosphatidyl-1D-myo-inositol 4,5-bisphosphate (1-18:0, 2-16:1) [nucleus] <=> 1-phosphatidyl-1D-myo-inositol 4,5-bisphosphate (1-18:0, 2-16:1) [cytoplasm]
   Note: Modeling reaction required for growth, gene unknown

897. 1-phosphatidyl-1D-myo-inositol 4,5-bisphosphate (1-18:1, 2-16:1) transport, cell envelope-cytoplasm (r_3619)
   1-phosphatidyl-1D-myo-inositol 4,5-bisphosphate (1-18:1, 2-16:1) [cell envelope] <=> 1-phosphatidyl-1D-myo-inositol 4,5-bisphosphate (1-18:1, 2-16:1) [cytoplasm]
   Note: Modeling reaction required for growth, gene unknown

898. 1-phosphatidyl-1D-myo-inositol 4,5-bisphosphate (1-18:1, 2-16:1) transport, nucleus-cytoplasm (r_3635)
   1-phosphatidyl-1D-myo-inositol 4,5-bisphosphate (1-18:1, 2-16:1) [nucleus] <=> 1-phosphatidyl-1D-myo-inositol 4,5-bisphosphate (1-18:1, 2-16:1) [cytoplasm]
   Note: Modeling reaction required for growth, gene unknown

899. 1-phosphatidyl-1D-myo-inositol 4,5-bisphosphate (1-16:0, 2-18:1) transport, cell envelope-cytoplasm (r_3620)
   1-phosphatidyl-1D-myo-inositol 4,5-bisphosphate (1-16:0, 2-18:1) [cell envelope] <=> 1-phosphatidyl-1D-myo-inositol 4,5-bisphosphate (1-16:0, 2-18:1) [cytoplasm]
   Note: Modeling reaction required for growth, gene unknown

900. 1-phosphatidyl-1D-myo-inositol 4,5-bisphosphate (1-16:0, 2-18:1) transport, nucleus-cytoplasm (r_3636)
   1-phosphatidyl-1D-myo-inositol 4,5-bisphosphate (1-16:0, 2-18:1) [nucleus] <=> 1-phosphatidyl-1D-myo-inositol 4,5-bisphosphate (1-16:0, 2-18:1) [cytoplasm]
   Note: Modeling reaction required for growth, gene unknown

901. 1-phosphatidyl-1D-myo-inositol 4,5-bisphosphate (1-16:1, 2-18:1) transport, cell envelope-cytoplasm (r_3621)
   1-phosphatidyl-1D-myo-inositol 4,5-bisphosphate (1-16:1, 2-18:1) [cell envelope] <=> 1-phosphatidyl-1D-myo-inositol 4,5-bisphosphate (1-16:1, 2-18:1) [cytoplasm]
   Note: Modeling reaction required for growth, gene unknown

902. 1-phosphatidyl-1D-myo-inositol 4,5-bisphosphate (1-16:1, 2-18:1) transport, nucleus-cytoplasm (r_3637)
   1-phosphatidyl-1D-myo-inositol 4,5-bisphosphate (1-16:1, 2-18:1) [nucleus] <=> 1-phosphatidyl-1D-myo-inositol 4,5-bisphosphate (1-16:1, 2-18:1) [cytoplasm]
   Note: Modeling reaction required for growth, gene unknown

903. 1-phosphatidyl-1D-myo-inositol 4,5-bisphosphate (1-18:0, 2-18:1) transport, cell envelope-cytoplasm (r_3622)
   1-phosphatidyl-1D-myo-inositol 4,5-bisphosphate (1-18:0, 2-18:1) [cell envelope] <=> 1-phosphatidyl-1D-myo-inositol 4,5-bisphosphate (1-18:0, 2-18:1) [cytoplasm]
   Note: Modeling reaction required for growth, gene unknown

904. 1-phosphatidyl-1D-myo-inositol 4,5-bisphosphate (1-18:0, 2-18:1) transport, nucleus-cytoplasm (r_3638)
   1-phosphatidyl-1D-myo-inositol 4,5-bisphosphate (1-18:0, 2-18:1) [nucleus] <=> 1-phosphatidyl-1D-myo-inositol 4,5-bisphosphate (1-18:0, 2-18:1) [cytoplasm]
   Note: Modeling reaction required for growth, gene unknown

905. 1-phosphatidyl-1D-myo-inositol 4,5-bisphosphate (1-18:1, 2-18:1) transport, cell envelope-cytoplasm (r_3623)
   1-phosphatidyl-1D-myo-inositol 4,5-bisphosphate (1-18:1, 2-18:1) [cell envelope] <=> 1-phosphatidyl-1D-myo-inositol 4,5-bisphosphate (1-18:1, 2-18:1) [cytoplasm]
   Note: Modeling reaction required for growth, gene unknown

906. 1-phosphatidyl-1D-myo-inositol 4,5-bisphosphate (1-18:1, 2-18:1) transport, nucleus-cytoplasm (r_3639)
   1-phosphatidyl-1D-myo-inositol 4,5-bisphosphate (1-18:1, 2-18:1) [nucleus] <=> 1-phosphatidyl-1D-myo-inositol 4,5-bisphosphate (1-18:1, 2-18:1) [cytoplasm]
   Note: Modeling reaction required for growth, gene unknown

907. 1-phosphatidyl-1D-myo-inositol 4-phosphate (1-16:0, 2-16:1) transport, cell envelope-cytoplasm (r_3624)
   1-phosphatidyl-1D-myo-inositol 4-phosphate (1-16:0, 2-16:1) [cell envelope] <=> 1-phosphatidyl-1D-myo-inositol 4-phosphate (1-16:0, 2-16:1) [cytoplasm]
   Note: Modeling reaction required for growth, gene unknown

908. 1-phosphatidyl-1D-myo-inositol 4-phosphate (1-16:1, 2-16:1) transport, cell envelope-cytoplasm (r_3625)
   1-phosphatidyl-1D-myo-inositol 4-phosphate (1-16:1, 2-16:1) [cell envelope] <=> 1-phosphatidyl-1D-myo-inositol 4-phosphate (1-16:1, 2-16:1) [cytoplasm]
   Note: Modeling reaction required for growth, gene unknown

909. 1-phosphatidyl-1D-myo-inositol 4-phosphate (1-18:0, 2-16:1) transport, cell envelope-cytoplasm (r_3626)
   1-phosphatidyl-1D-myo-inositol 4-phosphate (1-18:0, 2-16:1) [cell envelope] <=> 1-phosphatidyl-1D-myo-inositol 4-phosphate (1-18:0, 2-16:1) [cytoplasm]
   Note: Modeling reaction required for growth, gene unknown

910. 1-phosphatidyl-1D-myo-inositol 4-phosphate (1-18:1, 2-16:1) transport, cell envelope-cytoplasm (r_3627)
   1-phosphatidyl-1D-myo-inositol 4-phosphate (1-18:1, 2-16:1) [cell envelope] <=> 1-phosphatidyl-1D-myo-inositol 4-phosphate (1-18:1, 2-16:1) [cytoplasm]
   Note: Modeling reaction required for growth, gene unknown

911. 1-phosphatidyl-1D-myo-inositol 4-phosphate (1-16:0, 2-18:1) transport, cell envelope-cytoplasm (r_3628)
   1-phosphatidyl-1D-myo-inositol 4-phosphate (1-16:0, 2-18:1) [cell envelope] <=> 1-phosphatidyl-1D-myo-inositol 4-phosphate (1-16:0, 2-18:1) [cytoplasm]
   Note: Modeling reaction required for growth, gene unknown

912. 1-phosphatidyl-1D-myo-inositol 4-phosphate (1-16:1, 2-18:1) transport, cell envelope-cytoplasm (r_3629)
   1-phosphatidyl-1D-myo-inositol 4-phosphate (1-16:1, 2-18:1) [cell envelope] <=> 1-phosphatidyl-1D-myo-inositol 4-phosphate (1-16:1, 2-18:1) [cytoplasm]
   Note: Modeling reaction required for growth, gene unknown

913. 1-phosphatidyl-1D-myo-inositol 4-phosphate (1-18:0, 2-18:1) transport, cell envelope-cytoplasm (r_3630)
   1-phosphatidyl-1D-myo-inositol 4-phosphate (1-18:0, 2-18:1) [cell envelope] <=> 1-phosphatidyl-1D-myo-inositol 4-phosphate (1-18:0, 2-18:1) [cytoplasm]
   Note: Modeling reaction required for growth, gene unknown

914. 1-phosphatidyl-1D-myo-inositol 4-phosphate (1-18:1, 2-18:1) transport, cell envelope-cytoplasm (r_3631)
   1-phosphatidyl-1D-myo-inositol 4-phosphate (1-18:1, 2-18:1) [cell envelope] <=> 1-phosphatidyl-1D-myo-inositol 4-phosphate (1-18:1, 2-18:1) [cytoplasm]
   Note: Modeling reaction required for growth, gene unknown

915. diglyceride (1-16:0, 2-16:1) transport, nucleus-cytoplasm (r_3640)
   diglyceride (1-16:0, 2-16:1) [nucleus] <=> diglyceride (1-16:0, 2-16:1) [cytoplasm]
   Note: Modeling reaction required for growth, gene unknown

916. diglyceride (1-16:0, 2-16:1) transport, cytoplasm-ER membrane (r_3554)
   diglyceride (1-16:0, 2-16:1) [cytoplasm] <=> diglyceride (1-16:0, 2-16:1) [endoplasmic reticulum membrane]
   Note: Modeling reaction required for growth, gene unknown

917. diglyceride (1-16:0, 2-16:1) transport, cytoplasm-lipid particle (r_3588)
   diglyceride (1-16:0, 2-16:1) [cytoplasm] <=> diglyceride (1-16:0, 2-16:1) [lipid particle]
   Note: Modeling reaction required for growth, gene unknown

918. diglyceride (1-16:0, 2-16:1) transport, mitochondrial membrane-cytoplasm (r_3672)
   diglyceride (1-16:0, 2-16:1) [mitochondrial membrane] <=> diglyceride (1-16:0, 2-16:1) [cytoplasm]
   Note: Modeling reaction required for growth, gene unknown

919. diglyceride (1-16:1, 2-16:1) transport, nucleus-cytoplasm (r_3641)
   diglyceride (1-16:1, 2-16:1) [nucleus] <=> diglyceride (1-16:1, 2-16:1) [cytoplasm]
   Note: Modeling reaction required for growth, gene unknown

920. diglyceride (1-16:1, 2-16:1) transport, cytoplasm-ER membrane (r_3555)
   diglyceride (1-16:1, 2-16:1) [cytoplasm] <=> diglyceride (1-16:1, 2-16:1) [endoplasmic reticulum membrane]
   Note: Modeling reaction required for growth, gene unknown

921. diglyceride (1-16:1, 2-16:1) transport, cytoplasm-lipid particle (r_3589)
   diglyceride (1-16:1, 2-16:1) [cytoplasm] <=> diglyceride (1-16:1, 2-16:1) [lipid particle]
   Note: Modeling reaction required for growth, gene unknown

922. diglyceride (1-16:1, 2-16:1) transport, mitochondrial membrane-cytoplasm (r_3673)
   diglyceride (1-16:1, 2-16:1) [mitochondrial membrane] <=> diglyceride (1-16:1, 2-16:1) [cytoplasm]
   Note: Modeling reaction required for growth, gene unknown

923. diglyceride (1-18:0, 2-16:1) transport, nucleus-cytoplasm (r_3642)
   diglyceride (1-18:0, 2-16:1) [nucleus] <=> diglyceride (1-18:0, 2-16:1) [cytoplasm]
   Note: Modeling reaction required for growth, gene unknown

924. diglyceride (1-18:0, 2-16:1) transport, cytoplasm-ER membrane (r_3556)
   diglyceride (1-18:0, 2-16:1) [cytoplasm] <=> diglyceride (1-18:0, 2-16:1) [endoplasmic reticulum membrane]
   Note: Modeling reaction required for growth, gene unknown

925. diglyceride (1-18:0, 2-16:1) transport, cytoplasm-lipid particle (r_3590)
   diglyceride (1-18:0, 2-16:1) [cytoplasm] <=> diglyceride (1-18:0, 2-16:1) [lipid particle]
   Note: Modeling reaction required for growth, gene unknown

926. diglyceride (1-18:0, 2-16:1) transport, mitochondrial membrane-cytoplasm (r_3674)
   diglyceride (1-18:0, 2-16:1) [mitochondrial membrane] <=> diglyceride (1-18:0, 2-16:1) [cytoplasm]
   Note: Modeling reaction required for growth, gene unknown

927. diglyceride (1-18:1, 2-16:1) transport, nucleus-cytoplasm (r_3643)
   diglyceride (1-18:1, 2-16:1) [nucleus] <=> diglyceride (1-18:1, 2-16:1) [cytoplasm]
   Note: Modeling reaction required for growth, gene unknown

928. diglyceride (1-18:1, 2-16:1) transport, cytoplasm-ER membrane (r_3557)
   diglyceride (1-18:1, 2-16:1) [cytoplasm] <=> diglyceride (1-18:1, 2-16:1) [endoplasmic reticulum membrane]
   Note: Modeling reaction required for growth, gene unknown

929. diglyceride (1-18:1, 2-16:1) transport, cytoplasm-lipid particle (r_3591)
   diglyceride (1-18:1, 2-16:1) [cytoplasm] <=> diglyceride (1-18:1, 2-16:1) [lipid particle]
   Note: Modeling reaction required for growth, gene unknown

930. diglyceride (1-18:1, 2-16:1) transport, mitochondrial membrane-cytoplasm (r_3675)
   diglyceride (1-18:1, 2-16:1) [mitochondrial membrane] <=> diglyceride (1-18:1, 2-16:1) [cytoplasm]
   Note: Modeling reaction required for growth, gene unknown

931. diglyceride (1-16:0, 2-18:1) transport, nucleus-cytoplasm (r_3644)
   diglyceride (1-16:0, 2-18:1) [nucleus] <=> diglyceride (1-16:0, 2-18:1) [cytoplasm]
   Note: Modeling reaction required for growth, gene unknown

932. diglyceride (1-16:0, 2-18:1) transport, cytoplasm-ER membrane (r_3558)
   diglyceride (1-16:0, 2-18:1) [cytoplasm] <=> diglyceride (1-16:0, 2-18:1) [endoplasmic reticulum membrane]
   Note: Modeling reaction required for growth, gene unknown

933. diglyceride (1-16:0, 2-18:1) transport, cytoplasm-lipid particle (r_3592)
   diglyceride (1-16:0, 2-18:1) [cytoplasm] <=> diglyceride (1-16:0, 2-18:1) [lipid particle]
   Note: Modeling reaction required for growth, gene unknown

934. diglyceride (1-16:0, 2-18:1) transport, mitochondrial membrane-cytoplasm (r_3676)
   diglyceride (1-16:0, 2-18:1) [mitochondrial membrane] <=> diglyceride (1-16:0, 2-18:1) [cytoplasm]
   Note: Modeling reaction required for growth, gene unknown

935. diglyceride (1-16:1, 2-18:1) transport, nucleus-cytoplasm (r_3645)
   diglyceride (1-16:1, 2-18:1) [nucleus] <=> diglyceride (1-16:1, 2-18:1) [cytoplasm]
   Note: Modeling reaction required for growth, gene unknown

936. diglyceride (1-16:1, 2-18:1) transport, cytoplasm-ER membrane (r_3559)
   diglyceride (1-16:1, 2-18:1) [cytoplasm] <=> diglyceride (1-16:1, 2-18:1) [endoplasmic reticulum membrane]
   Note: Modeling reaction required for growth, gene unknown

937. diglyceride (1-16:1, 2-18:1) transport, cytoplasm-lipid particle (r_3593)
   diglyceride (1-16:1, 2-18:1) [cytoplasm] <=> diglyceride (1-16:1, 2-18:1) [lipid particle]
   Note: Modeling reaction required for growth, gene unknown

938. diglyceride (1-16:1, 2-18:1) transport, mitochondrial membrane-cytoplasm (r_3677)
   diglyceride (1-16:1, 2-18:1) [mitochondrial membrane] <=> diglyceride (1-16:1, 2-18:1) [cytoplasm]
   Note: Modeling reaction required for growth, gene unknown

939. diglyceride (1-18:0, 2-18:1) transport, nucleus-cytoplasm (r_3646)
   diglyceride (1-18:0, 2-18:1) [nucleus] <=> diglyceride (1-18:0, 2-18:1) [cytoplasm]
   Note: Modeling reaction required for growth, gene unknown

940. diglyceride (1-18:0, 2-18:1) transport, cytoplasm-ER membrane (r_3560)
   diglyceride (1-18:0, 2-18:1) [cytoplasm] <=> diglyceride (1-18:0, 2-18:1) [endoplasmic reticulum membrane]
   Note: Modeling reaction required for growth, gene unknown

941. diglyceride (1-18:0, 2-18:1) transport, cytoplasm-lipid particle (r_3594)
   diglyceride (1-18:0, 2-18:1) [cytoplasm] <=> diglyceride (1-18:0, 2-18:1) [lipid particle]
   Note: Modeling reaction required for growth, gene unknown

942. diglyceride (1-18:1, 2-18:1) transport, nucleus-cytoplasm (r_3647)
   diglyceride (1-18:1, 2-18:1) [nucleus] <=> diglyceride (1-18:1, 2-18:1) [cytoplasm]
   Note: Modeling reaction required for growth, gene unknown

943. diglyceride (1-18:1, 2-18:1) transport, cytoplasm-ER membrane (r_3561)
   diglyceride (1-18:1, 2-18:1) [cytoplasm] <=> diglyceride (1-18:1, 2-18:1) [endoplasmic reticulum membrane]
   Note: Modeling reaction required for growth, gene unknown

944. diglyceride (1-18:1, 2-18:1) transport, cytoplasm-lipid particle (r_3595)
   diglyceride (1-18:1, 2-18:1) [cytoplasm] <=> diglyceride (1-18:1, 2-18:1) [lipid particle]
   Note: Modeling reaction required for growth, gene unknown

945. H2O transport, cytoplasm-vacuolar membrane (r_3648)
   H2O [cytoplasm] <=> H2O [vacuolar membrane]
   Note: Modeling reaction required for growth, gene unknown

946. phosphate transport, cytoplasm-vacuolar membrane (r_3649)
   phosphate [cytoplasm] <=> phosphate [vacuolar membrane]
   Note: Modeling reaction required for growth, gene unknown

947. H+ transport, cytoplasm-vacuolar membrane (r_3650)
   H+ [cytoplasm] <=> H+ [vacuolar membrane]
   Note: Modeling reaction required for growth, gene unknown

948. ATP transport, cytoplasm-vacuolar membrane (r_3651)
   ATP [cytoplasm] <=> ATP [vacuolar membrane]
   Note: Modeling reaction required for growth, gene unknown

949. ADP transport, cytoplasm-vacuolar membrane (r_3652)
   ADP [cytoplasm] <=> ADP [vacuolar membrane]
   Note: Modeling reaction required for growth, gene unknown

950. carbon dioxide transport, cytoplasm-vacuolar membrane (r_3653)
   CO2 [cytoplasm] <=> CO2 [vacuolar membrane]
   Note: Modeling reaction required for growth, gene unknown

951. 1-phosphatidyl-1D-myo-inositol 3,5-bisphosphate (1-16:0, 2-16:1) transport, vacuolar membrane-cytoplasm (r_3654)
   1-phosphatidyl-1D-myo-inositol 3,5-bisphosphate (1-16:0, 2-16:1) [vacuolar membrane] <=> 1-phosphatidyl-1D-myo-inositol 3,5-bisphosphate (1-16:0, 2-16:1) [cytoplasm]
   Note: Modeling reaction required for growth, gene unknown

952. 1-phosphatidyl-1D-myo-inositol 3,5-bisphosphate (1-16:1, 2-16:1) transport, vacuolar membrane-cytoplasm (r_3655)
   1-phosphatidyl-1D-myo-inositol 3,5-bisphosphate (1-16:1, 2-16:1) [vacuolar membrane] <=> 1-phosphatidyl-1D-myo-inositol 3,5-bisphosphate (1-16:1, 2-16:1) [cytoplasm]
   Note: Modeling reaction required for growth, gene unknown

953. 1-phosphatidyl-1D-myo-inositol 3,5-bisphosphate (1-18:0, 2-16:1) transport, vacuolar membrane-cytoplasm (r_3656)
   1-phosphatidyl-1D-myo-inositol 3,5-bisphosphate (1-18:0, 2-16:1) [vacuolar membrane] <=> 1-phosphatidyl-1D-myo-inositol 3,5-bisphosphate (1-18:0, 2-16:1) [cytoplasm]
   Note: Modeling reaction required for growth, gene unknown

954. 1-phosphatidyl-1D-myo-inositol 3,5-bisphosphate (1-18:1, 2-16:1) transport, vacuolar membrane-cytoplasm (r_3657)
   1-phosphatidyl-1D-myo-inositol 3,5-bisphosphate (1-18:1, 2-16:1) [vacuolar membrane] <=> 1-phosphatidyl-1D-myo-inositol 3,5-bisphosphate (1-18:1, 2-16:1) [cytoplasm]
   Note: Modeling reaction required for growth, gene unknown

955. 1-phosphatidyl-1D-myo-inositol 3,5-bisphosphate (1-16:0, 2-18:1) transport, vacuolar membrane-cytoplasm (r_3658)
   1-phosphatidyl-1D-myo-inositol 3,5-bisphosphate (1-16:0, 2-18:1) [vacuolar membrane] <=> 1-phosphatidyl-1D-myo-inositol 3,5-bisphosphate (1-16:0, 2-18:1) [cytoplasm]
   Note: Modeling reaction required for growth, gene unknown

956. 1-phosphatidyl-1D-myo-inositol 3,5-bisphosphate (1-16:1, 2-18:1) transport, vacuolar membrane-cytoplasm (r_3659)
   1-phosphatidyl-1D-myo-inositol 3,5-bisphosphate (1-16:1, 2-18:1) [vacuolar membrane] <=> 1-phosphatidyl-1D-myo-inositol 3,5-bisphosphate (1-16:1, 2-18:1) [cytoplasm]
   Note: Modeling reaction required for growth, gene unknown

957. 1-phosphatidyl-1D-myo-inositol 3,5-bisphosphate (1-18:0, 2-18:1) transport, vacuolar membrane-cytoplasm (r_3660)
   1-phosphatidyl-1D-myo-inositol 3,5-bisphosphate (1-18:0, 2-18:1) [vacuolar membrane] <=> 1-phosphatidyl-1D-myo-inositol 3,5-bisphosphate (1-18:0, 2-18:1) [cytoplasm]
   Note: Modeling reaction required for growth, gene unknown

958. 1-phosphatidyl-1D-myo-inositol 3,5-bisphosphate (1-18:1, 2-18:1) transport, vacuolar membrane-cytoplasm (r_3661)
   1-phosphatidyl-1D-myo-inositol 3,5-bisphosphate (1-18:1, 2-18:1) [vacuolar membrane] <=> 1-phosphatidyl-1D-myo-inositol 3,5-bisphosphate (1-18:1, 2-18:1) [cytoplasm]
   Note: Modeling reaction required for growth, gene unknown

959. H2O transport, cytoplasm-Golgi membrane (r_3662)
   H2O [cytoplasm] <=> H2O [Golgi membrane]
   Note: Modeling reaction required for growth, gene unknown

960. phosphate transport, cytoplasm-Golgi membrane (r_3663)
   phosphate [cytoplasm] <=> phosphate [Golgi membrane]
   Note: Modeling reaction required for growth, gene unknown

961. H+ transport, cytoplasm-Golgi membrane (r_3664)
   H+ [cytoplasm] <=> H+ [Golgi membrane]
   Note: Modeling reaction required for growth, gene unknown

962. carbon dioxide transport, cytoplasm-Golgi membrane (r_3665)
   CO2 [cytoplasm] <=> CO2 [Golgi membrane]
   Note: Modeling reaction required for growth, gene unknown

963. ATP transport, cytoplasm-Golgi membrane (r_3666)
   ATP [cytoplasm] <=> ATP [Golgi membrane]
   Note: Modeling reaction required for growth, gene unknown

964. ADP transport, cytoplasm-Golgi membrane (r_3667)
   ADP [cytoplasm] <=> ADP [Golgi membrane]
   Note: Modeling reaction required for growth, gene unknown

965. H2O transport, cytoplasm-mitochondrial membrane (r_3668)
   H2O [cytoplasm] <=> H2O [mitochondrial membrane]
   Note: Modeling reaction required for growth, gene unknown

966. carbon dioxide transport, cytoplasm-mitochondrial membrane (r_3669)
   CO2 [cytoplasm] <=> CO2 [mitochondrial membrane]
   Note: Modeling reaction required for growth, gene unknown

967. palmitoleoyl-CoA transport, cytoplasm-mitochondrial membrane (r_3670)
   palmitoleoyl-CoA(4-) [cytoplasm] <=> palmitoleoyl-CoA(4-) [mitochondrial membrane]
   Note: Modeling reaction required for growth, gene unknown

968. oleoyl-CoA transport, cytoplasm-mitochondrial membrane (r_3671)
   oleoyl-CoA [cytoplasm] <=> oleoyl-CoA [mitochondrial membrane]
   Note: Modeling reaction required for growth, gene unknown

969. coenzyme A transport, mitochondrial membrane-cytoplasm (r_3680)
   CoA [mitochondrial membrane] <=> CoA [cytoplasm]
   Note: Modeling reaction required for growth, gene unknown

970. TAG (1-16:0, 2-16:1, 3-16:0) transport, ER membrane-lipid particle (r_3685)
   triglyceride (1-16:0, 2-16:1, 3-16:0) [endoplasmic reticulum membrane] <=> triglyceride (1-16:0, 2-16:1, 3-16:0) [lipid particle]
   Note: Modeling reaction required for growth, gene unknown

971. TAG (1-16:0, 2-16:1, 3-16:1) transport, ER membrane-lipid particle (r_3686)
   triglyceride (1-16:0, 2-16:1, 3-16:1) [endoplasmic reticulum membrane] <=> triglyceride (1-16:0, 2-16:1, 3-16:1) [lipid particle]
   Note: Modeling reaction required for growth, gene unknown

972. TAG (1-16:0, 2-16:1, 3-18:0) transport, ER membrane-lipid particle (r_3687)
   triglyceride (1-16:0, 2-16:1, 3-18:0) [endoplasmic reticulum membrane] <=> triglyceride (1-16:0, 2-16:1, 3-18:0) [lipid particle]
   Note: Modeling reaction required for growth, gene unknown

973. TAG (1-16:0, 2-16:1, 3-18:1) transport, ER membrane-lipid particle (r_3688)
   triglyceride (1-16:0, 2-16:1, 3-18:1) [endoplasmic reticulum membrane] <=> triglyceride (1-16:0, 2-16:1, 3-18:1) [lipid particle]
   Note: Modeling reaction required for growth, gene unknown

974. TAG (1-16:1, 2-16:1, 3-16:0) transport, ER membrane-lipid particle (r_3689)
   triglyceride (1-16:1, 2-16:1, 3-16:0) [endoplasmic reticulum membrane] <=> triglyceride (1-16:1, 2-16:1, 3-16:0) [lipid particle]
   Note: Modeling reaction required for growth, gene unknown

975. TAG (1-16:1, 2-16:1, 3-16:1) transport, ER membrane-lipid particle (r_3690)
   triglyceride (1-16:1, 2-16:1, 3-16:1) [endoplasmic reticulum membrane] <=> triglyceride (1-16:1, 2-16:1, 3-16:1) [lipid particle]
   Note: Modeling reaction required for growth, gene unknown

976. TAG (1-16:1, 2-16:1, 3-18:0) transport, ER membrane-lipid particle (r_3691)
   triglyceride (1-16:1, 2-16:1, 3-18:0) [endoplasmic reticulum membrane] <=> triglyceride (1-16:1, 2-16:1, 3-18:0) [lipid particle]
   Note: Modeling reaction required for growth, gene unknown

977. TAG (1-16:1, 2-16:1, 3-18:1) transport, ER membrane-lipid particle (r_3692)
   triglyceride (1-16:1, 2-16:1, 3-18:1) [endoplasmic reticulum membrane] <=> triglyceride (1-16:1, 2-16:1, 3-18:1) [lipid particle]
   Note: Modeling reaction required for growth, gene unknown

978. TAG (1-18:0, 2-16:1, 3-16:0) transport, ER membrane-lipid particle (r_3693)
   triglyceride (1-18:0, 2-16:1, 3-16:0) [endoplasmic reticulum membrane] <=> triglyceride (1-18:0, 2-16:1, 3-16:0) [lipid particle]
   Note: Modeling reaction required for growth, gene unknown

979. TAG (1-18:0, 2-16:1, 3-16:1) transport, ER membrane-lipid particle (r_3694)
   triglyceride (1-18:0, 2-16:1, 3-16:1) [endoplasmic reticulum membrane] <=> triglyceride (1-18:0, 2-16:1, 3-16:1) [lipid particle]
   Note: Modeling reaction required for growth, gene unknown

980. TAG (1-18:0, 2-16:1, 3-18:0) transport, ER membrane-lipid particle (r_3695)
   triglyceride (1-18:0, 2-16:1, 3-18:0) [endoplasmic reticulum membrane] <=> triglyceride (1-18:0, 2-16:1, 3-18:0) [lipid particle]
   Note: Modeling reaction required for growth, gene unknown

981. TAG (1-18:0, 2-16:1, 3-18:1) transport, ER membrane-lipid particle (r_3696)
   triglyceride (1-18:0, 2-16:1, 3-18:1) [endoplasmic reticulum membrane] <=> triglyceride (1-18:0, 2-16:1, 3-18:1) [lipid particle]
   Note: Modeling reaction required for growth, gene unknown

982. TAG (1-18:1, 2-16:1, 3-16:0) transport, ER membrane-lipid particle (r_3697)
   triglyceride (1-18:1, 2-16:1, 3-16:0) [endoplasmic reticulum membrane] <=> triglyceride (1-18:1, 2-16:1, 3-16:0) [lipid particle]
   Note: Modeling reaction required for growth, gene unknown

983. TAG (1-18:1, 2-16:1, 3-16:1) transport, ER membrane-lipid particle (r_3698)
   triglyceride (1-18:1, 2-16:1, 3-16:1) [endoplasmic reticulum membrane] <=> triglyceride (1-18:1, 2-16:1, 3-16:1) [lipid particle]
   Note: Modeling reaction required for growth, gene unknown

984. TAG (1-18:1, 2-16:1, 3-18:0) transport, ER membrane-lipid particle (r_3699)
   triglyceride (1-18:1, 2-16:1, 3-18:0) [endoplasmic reticulum membrane] <=> triglyceride (1-18:1, 2-16:1, 3-18:0) [lipid particle]
   Note: Modeling reaction required for growth, gene unknown

985. TAG (1-18:1, 2-16:1, 3-18:1) transport, ER membrane-lipid particle (r_3700)
   triglyceride (1-18:1, 2-16:1, 3-18:1) [endoplasmic reticulum membrane] <=> triglyceride (1-18:1, 2-16:1, 3-18:1) [lipid particle]
   Note: Modeling reaction required for growth, gene unknown

986. TAG (1-16:0, 2-18:1, 3-16:0) transport, ER membrane-lipid particle (r_3701)
   triglyceride (1-16:0, 2-18:1, 3-16:0) [endoplasmic reticulum membrane] <=> triglyceride (1-16:0, 2-18:1, 3-16:0) [lipid particle]
   Note: Modeling reaction required for growth, gene unknown

987. TAG (1-16:0, 2-18:1, 3-16:1) transport, ER membrane-lipid particle (r_3702)
   triglyceride (1-16:0, 2-18:1, 3-16:1) [endoplasmic reticulum membrane] <=> triglyceride (1-16:0, 2-18:1, 3-16:1) [lipid particle]
   Note: Modeling reaction required for growth, gene unknown

988. TAG (1-16:0, 2-18:1, 3-18:0) transport, ER membrane-lipid particle (r_3703)
   triglyceride (1-16:0, 2-18:1, 3-18:0) [endoplasmic reticulum membrane] <=> triglyceride (1-16:0, 2-18:1, 3-18:0) [lipid particle]
   Note: Modeling reaction required for growth, gene unknown

989. TAG (1-16:0, 2-18:1, 3-18:1) transport, ER membrane-lipid particle (r_3704)
   triglyceride (1-16:0, 2-18:1, 3-18:1) [endoplasmic reticulum membrane] <=> triglyceride (1-16:0, 2-18:1, 3-18:1) [lipid particle]
   Note: Modeling reaction required for growth, gene unknown

990. TAG (1-16:1, 2-18:1, 3-16:0) transport, ER membrane-lipid particle (r_3705)
   triglyceride (1-16:1, 2-18:1, 3-16:0) [endoplasmic reticulum membrane] <=> triglyceride (1-16:1, 2-18:1, 3-16:0) [lipid particle]
   Note: Modeling reaction required for growth, gene unknown

991. TAG (1-16:1, 2-18:1, 3-16:1) transport, ER membrane-lipid particle (r_3706)
   triglyceride (1-16:1, 2-18:1, 3-16:1) [endoplasmic reticulum membrane] <=> triglyceride (1-16:1, 2-18:1, 3-16:1) [lipid particle]
   Note: Modeling reaction required for growth, gene unknown

992. TAG (1-16:1, 2-18:1, 3-18:0) transport, ER membrane-lipid particle (r_3707)
   triglyceride (1-16:1, 2-18:1, 3-18:0) [endoplasmic reticulum membrane] <=> triglyceride (1-16:1, 2-18:1, 3-18:0) [lipid particle]
   Note: Modeling reaction required for growth, gene unknown

993. TAG (1-16:1, 2-18:1, 3-18:1) transport, ER membrane-lipid particle (r_3708)
   triglyceride (1-16:1, 2-18:1, 3-18:1) [endoplasmic reticulum membrane] <=> triglyceride (1-16:1, 2-18:1, 3-18:1) [lipid particle]
   Note: Modeling reaction required for growth, gene unknown

994. TAG (1-18:0, 2-18:1, 3-16:0) transport, ER membrane-lipid particle (r_3709)
   triglyceride (1-18:0, 2-18:1, 3-16:0) [endoplasmic reticulum membrane] <=> triglyceride (1-18:0, 2-18:1, 3-16:0) [lipid particle]
   Note: Modeling reaction required for growth, gene unknown